A KEGG organism pathway
Organism: Hyaena hyaena (striped hyena) (Eukaryotes > Animals > Mammals > Carnivora) (part 13 of 14)
Genes are placed on KEGG's reference pathway by orthology. The organism may not use every step.

[Further reactions]
  Linoleate <=> Phosphatidylcholine. Phosphatidylcholine + H2O <=> 1-Acyl-sn-glycero-3-phosphocholine + Linoleate (R07064, EC 3.1.1.4). Catalysed by secretory phospholipase A2: PLA2G3, PLA2G2F, 120229754, PLA2G5, PLA2G2D, PLA2G2C, 120232702, PLA2G12B, PLA2G12A, PLA2G1B; phospholipase B1, membrane-associated: PLB1; cytosolic phospholipase A2: PLA2G4B, PLA2G4E, PLA2G4D, PLA2G4F, PLA2G4A; calcium-independent phospholipase A2: PLA2G6; HRAS-like suppressor 3: 120249171.
  Glutaminyl-tRNA <=> L-Glutamine. ATP + L-Glutamine + tRNA(Gln) <=> AMP + Diphosphate + Glutaminyl-tRNA (R03652, EC 6.1.1.18). Catalysed by glutaminyl-tRNA synthetase: QARS1 (120229368).
  L-Dopachrome <=> 5,6-Dihydroxyindole-2-carboxylate (R03673, EC 5.3.3.12). Catalysed by dopachrome tautomerase: DCT (120240859).
  5,6-Dihydroxyindole-2-carboxylate <=> 5,6-Indolequinone-2-carboxylic acid. 2 5,6-Dihydroxyindole-2-carboxylate + Oxygen <=> 2 5,6-Indolequinone-2-carboxylic acid + 2 H2O (R08965, EC 1.14.18.-). Catalysed by tyrosinase-related protein 1: TYRP1 (120246228).
  5,6-Dihydroxyindole <=> Indole-5,6-quinone. 2 5,6-Dihydroxyindole + Oxygen <=> 2 Indole-5,6-quinone + 2 H2O (R04884, EC 1.14.18.1). Catalysed by tyrosinase: TYR.
  2-Dehydro-3-deoxy-L-fuconate <=> L-Fuconate. L-Fuconate <=> 2-Dehydro-3-deoxy-L-fuconate + H2O (R03688, EC 4.2.1.68). Catalysed by L-fuconate dehydratase: ENOSF1 (120220613).
  Aminoacetone <=> Methylglyoxal. Aminoacetone + H2O + Oxygen <=> Methylglyoxal + Ammonia + Hydrogen peroxide (R02529, EC 1.4.3.21, 1.4.3.4). Catalysed by monoamine oxidase: MAOA, MAOB; primary-amine oxidase: AOC3, 120227696, 120227699.
  Phylloquinone <=> Phylloquinol. Phylloquinone + NADH + H+ <=> Phylloquinol + NAD+ (R03816, EC 1.6.5.2). Catalysed by NAD(P)H dehydrogenase (quinone): NQO1.
  Tryparedoxin <=> Tryparedoxin disulfide. 2'-Deoxyribonucleoside diphosphate + Tryparedoxin disulfide + H2O <=> Ribonucleoside diphosphate + Tryparedoxin (R08363, EC 1.17.4.1). Catalysed by ribonucleoside-diphosphate reductase subunit M1: RRM1; ribonucleoside-diphosphate reductase subunit M2: RRM2, RRM2B.
  Protein lysine <=> Protein N6-methyl-L-lysine. Protein lysine + S-Adenosyl-L-methionine <=> Protein N6-methyl-L-lysine + S-Adenosyl-L-homocysteine (R03875, EC 2.1.1.354, 2.1.1.355, 2.1.1.356, 2.1.1.357, 2.1.1.359, 2.1.1.360, 2.1.1.361, 2.1.1.364, 2.1.1.367, 2.1.1.370, 2.1.1.371, 2.1.1.60). Catalysed by [histone H3]-lysine9 N-methyltransferase (ecotropic virus integration site 1 protein): MECOM (120234625); [histone H3]-lysine4 N-trimethyltransferase ASH1L: ASH1L (120244733); [histone H3]-lysine4 N-trimethyltransferase MLL1: KMT2A (120230018); [histone H3]-lysine4 N-trimethyltransferase MLL2: KMT2D (120223002); [histone H3]-lysine4 N-trimethyltransferase MLL3: KMT2C (120230926); [histone H3]-lysine4 N-trimethyltransferase MLL5: KMT2E (120243583); [histone H3]-lysine9 N-trimethyltransferase SUV39H: SUV39H1 (120221011), SUV39H2 (120236934); [histone H3]-lysine9 N-trimethyltransferase EHMT: EHMT2 (120221909), EHMT1 (120222801); [histone H3]-lysine4 N-trimethyltransferase SETD1: SETD1A (120242216), SETD1B (120243585); [histone H3]-lysine36 N-trimethyltransferase: SETD2 (120229315); [histone H3]-lysine36 N-dimethyltransferase NSD2: NSD2 (120231802); [histone H3]-lysine4 N-dimethyltransferase / [histone H3]-lysine27 N-dimethyltransferase: NSD3 (120238666); [histone H3]-lysine4/36 N-trimethyltransferase SMYD: SMYD3 (120235282), SMYD2 (120243370), SMYD1 (120245530); [histone H3]-lysine79 N-trimethyltransferase: DOT1L (120242313); [histone H4]-lysine20 N-methyltransferase SETD8: KMT5A (120236767); [histone H3]-lysine27 N-trimethyltransferase EZH2: EZH2 (120246406); [histone H3]-lysine4 N-methyltransferase: SETD7 (120243120); [histone H3]-lysine9 N-trimethyltransferase PRDM2: PRDM2 (120229745); [histone H3]-lysine36 N-dimethyltransferase SETMAR: 120237123; [histone H3]-lysine4 N-trimethyltransferase MLL4: KMT2B (120243477); [histone H3]-lysine36 N-dimethyltransferase NSD1: NSD1 (120236753); [histone H3]-lysine27 N-trimethyltransferase EZH1: EZH1 (120248460); [histone H3]-lysine9 N-trimethyltransferase SETDB2: 120245213; calmodulin-lysine N-methyltransferase: CAMKMT (120232005); [histone H4]-lysine20 N-methyltransferase PRDM6: PRDM6 (120246097); [histone H3]-lysine4 N-trimethyltransferase PRDM7/9: 120227657; [histone H3]-lysine9 N-methyltransferase: PRDM16 (120242521).
  Protein N6-methyl-L-lysine <=> Protein N6,N6-dimethyl-L-lysine. S-Adenosyl-L-methionine + Protein N6-methyl-L-lysine <=> S-Adenosyl-L-homocysteine + Protein N6,N6-dimethyl-L-lysine (R04866, EC 2.1.1.354, 2.1.1.355, 2.1.1.356, 2.1.1.357, 2.1.1.359, 2.1.1.360, 2.1.1.362, 2.1.1.370, 2.1.1.371, 2.1.1.60). Catalysed by [histone H3]-lysine4 N-trimethyltransferase ASH1L: ASH1L; [histone H3]-lysine4 N-trimethyltransferase MLL1: KMT2A; [histone H3]-lysine4 N-trimethyltransferase MLL2: KMT2D; [histone H3]-lysine4 N-trimethyltransferase MLL3: KMT2C; [histone H3]-lysine4 N-trimethyltransferase MLL5: KMT2E; [histone H3]-lysine9 N-trimethyltransferase SUV39H: SUV39H1, SUV39H2; [histone H3]-lysine9 N-trimethyltransferase EHMT: EHMT2, EHMT1; [histone H3]-lysine4 N-trimethyltransferase SETD1: SETD1A, SETD1B; [histone H3]-lysine36 N-trimethyltransferase: SETD2; [histone H3]-lysine36 N-dimethyltransferase NSD2: NSD2; [histone H3]-lysine4 N-dimethyltransferase / [histone H3]-lysine27 N-dimethyltransferase: NSD3; [histone H3]-lysine4/36 N-trimethyltransferase SMYD: SMYD3, SMYD2, SMYD1; [histone H3]-lysine79 N-trimethyltransferase: DOT1L; [histone H4]-N-methyl-L-lysine20 N-methyltransferase: KMT5B (120233920), KMT5C (120239642); [histone H3]-lysine27 N-trimethyltransferase EZH2: EZH2; [histone H3]-lysine9 N-trimethyltransferase PRDM2: PRDM2; [histone H3]-lysine36 N-dimethyltransferase SETMAR: 120237123; [histone H3]-lysine4 N-trimethyltransferase MLL4: KMT2B; [histone H3]-lysine36 N-dimethyltransferase NSD1: NSD1; [histone H3]-lysine27 N-trimethyltransferase EZH1: EZH1; [histone H3]-lysine9 N-trimethyltransferase SETDB2: 120245213; calmodulin-lysine N-methyltransferase: CAMKMT; [histone H3]-lysine4 N-trimethyltransferase PRDM7/9: 120227657.
  Protein N6,N6-dimethyl-L-lysine <=> Protein N6,N6,N6-trimethyl-L-lysine. S-Adenosyl-L-methionine + Protein N6,N6-dimethyl-L-lysine <=> S-Adenosyl-L-homocysteine + Protein N6,N6,N6-trimethyl-L-lysine (R04867, EC 2.1.1.354, 2.1.1.355, 2.1.1.356, 2.1.1.359, 2.1.1.360, 2.1.1.366, 2.1.1.60). Catalysed by [histone H3]-lysine4 N-trimethyltransferase ASH1L: ASH1L; [histone H3]-lysine4 N-trimethyltransferase MLL1: KMT2A; [histone H3]-lysine4 N-trimethyltransferase MLL2: KMT2D; [histone H3]-lysine4 N-trimethyltransferase MLL3: KMT2C; [histone H3]-lysine4 N-trimethyltransferase MLL5: KMT2E; [histone H3]-lysine9 N-trimethyltransferase SUV39H: SUV39H1, SUV39H2; [histone H3]-lysine9 N-trimethyltransferase EHMT: EHMT2, EHMT1; [histone H3]-N6,N6-dimethyl-lysine9 N-methyltransferase: SETDB1 (120241290); [histone H3]-lysine4 N-trimethyltransferase SETD1: SETD1A, SETD1B; [histone H3]-lysine36 N-trimethyltransferase: SETD2; [histone H3]-lysine36 N-dimethyltransferase NSD2: NSD2; [histone H3]-lysine4 N-dimethyltransferase / [histone H3]-lysine27 N-dimethyltransferase: NSD3; [histone H3]-lysine4/36 N-trimethyltransferase SMYD: SMYD3, SMYD2, SMYD1; [histone H3]-lysine79 N-trimethyltransferase: DOT1L; [histone H3]-lysine27 N-trimethyltransferase EZH2: EZH2; [histone H3]-lysine9 N-trimethyltransferase PRDM2: PRDM2; [histone H3]-lysine4 N-trimethyltransferase MLL4: KMT2B; [histone H3]-lysine36 N-dimethyltransferase NSD1: NSD1; [histone H3]-lysine27 N-trimethyltransferase EZH1: EZH1; [histone H3]-lysine9 N-trimethyltransferase SETDB2: 120245213; calmodulin-lysine N-methyltransferase: CAMKMT; [histone H3]-lysine4 N-trimethyltransferase PRDM7/9: 120227657.
  Glutaminyl-tRNA <=> L-Glutamyl-tRNA(Gln). Glutaminyl-tRNA + L-Glutamate + Orthophosphate + ADP <=> L-Glutamyl-tRNA(Gln) + L-Glutamine + ATP + H2O (R03905, EC 6.3.5.7). Catalysed by aspartyl-tRNA(Asn)/glutamyl-tRNA(Gln) amidotransferase subunit A: QRSL1 (120235196); aspartyl-tRNA(Asn)/glutamyl-tRNA(Gln) amidotransferase subunit B: GATB (120233201); aspartyl-tRNA(Asn)/glutamyl-tRNA(Gln) amidotransferase subunit C: GATC (120236178).
  Chondroitin <=> Dermatan (R04104, EC 5.1.3.19). Catalysed by chondroitin-glucuronate 5-epimerase: DSE (120224337), DSEL (120236116).
  3-Hydroxyisovaleryl-CoA <=> 3-Methylcrotonyl-CoA. 3-Hydroxyisovaleryl-CoA <=> 3-Methylcrotonyl-CoA + H2O (R04137, EC 4.2.1.17). Catalysed by enoyl-CoA hydratase: ECHS1; enoyl-CoA hydratase / 3-hydroxyacyl-CoA dehydrogenase / 3,2-trans-enoyl-CoA isomerase: EHHADH; enoyl-CoA hydratase / long-chain 3-hydroxyacyl-CoA dehydrogenase: HADHA.
  2-Acyl-1-alkyl-sn-glycero-3-phosphate <=> 1-Alkyl-2-acylglycerol. 2-Acyl-1-alkyl-sn-glycero-3-phosphate + H2O <=> 1-Alkyl-2-acylglycerol + Orthophosphate (R04162, EC 3.1.3.4). Catalysed by phospholipid phosphatase: PLPP3, PLPP1, PLPP2.
  Globoside <=> alpha-D-Galactosyl-(1->4)-beta-D-galactosyl-(1->4)-beta-D-glucosyl-(1<->1)-ceramide. alpha-D-Galactosyl-(1->4)-beta-D-galactosyl-(1->4)-beta-D-glucosyl-(1<->1)-ceramide + N-Acetyl-D-galactosamine <=> Globoside + H2O (R04184, EC 3.2.1.52). Catalysed by hexosaminidase: HEXA, HEXB.
  alpha-D-Galactosyl-(1->4)-beta-D-galactosyl-(1->4)-beta-D-glucosyl-(1<->1)-ceramide <=> Lactosylceramide. alpha-D-Galactosyl-(1->4)-beta-D-galactosyl-(1->4)-beta-D-glucosyl-(1<->1)-ceramide + H2O <=> D-Galactose + Lactosylceramide (R03618, EC 3.2.1.22). Catalysed by alpha-galactosidase: GLA.
  (2S,3S)-3-Hydroxy-2-methylbutanoyl-CoA <=> 2-Methylacetoacetyl-CoA. (2S,3S)-3-Hydroxy-2-methylbutanoyl-CoA + NAD+ <=> 2-Methylacetoacetyl-CoA + NADH + H+ (R04203, EC 1.1.1.178, 1.1.1.35). Catalysed by 3-hydroxyacyl-CoA dehydrogenase: HADH; enoyl-CoA hydratase / 3-hydroxyacyl-CoA dehydrogenase / 3,2-trans-enoyl-CoA isomerase: EHHADH; 3-hydroxyacyl-CoA dehydrogenase / 3-hydroxy-2-methylbutyryl-CoA dehydrogenase: HSD17B10 (120222963).
  (2S,3S)-3-Hydroxy-2-methylbutanoyl-CoA <=> 2-Methylbut-2-enoyl-CoA. (2S,3S)-3-Hydroxy-2-methylbutanoyl-CoA <=> 2-Methylbut-2-enoyl-CoA + H2O (R04204, EC 4.2.1.17). Catalysed by enoyl-CoA hydratase: ECHS1; enoyl-CoA hydratase / 3-hydroxyacyl-CoA dehydrogenase / 3,2-trans-enoyl-CoA isomerase: EHHADH; enoyl-CoA hydratase / long-chain 3-hydroxyacyl-CoA dehydrogenase: HADHA.
  2-Methylbut-2-enoyl-CoA <=> (S)-2-Methylbutanoyl-CoA. (S)-2-Methylbutanoyl-CoA + Acceptor <=> 2-Methylbut-2-enoyl-CoA + Reduced acceptor (R03172, EC 1.3.8.1, 1.3.8.5, 1.3.8.7). Catalysed by butyryl-CoA dehydrogenase: ACADS; acyl-CoA dehydrogenase: ACADM; short-chain 2-methylacyl-CoA dehydrogenase: ACADSB.
  2-Aminoethylphosphonate <=> CMP-2-aminoethylphosphonate. CTP + 2-Aminoethylphosphonate <=> Diphosphate + CMP-2-aminoethylphosphonate (R04247, EC 2.7.7.14). Catalysed by ethanolamine-phosphate cytidylyltransferase: PCYT2.
  CMP-2-aminoethylphosphonate <=> Diacylglyceryl-2-aminoethylphosphonate. CMP-2-aminoethylphosphonate + 1,2-Diacyl-sn-glycerol <=> CMP + Diacylglyceryl-2-aminoethylphosphonate (R04920, EC 2.7.8.1). Catalysed by ethanolaminephosphotransferase: SELENOI; choline/ethanolamine phosphotransferase: CEPT1.
  trans-3-Hydroxy-L-proline <=> 1-Pyrroline-2-carboxylate. trans-3-Hydroxy-L-proline <=> 1-Pyrroline-2-carboxylate + H2O (R04374, EC 4.2.1.77). Catalysed by trans-L-3-hydroxyproline dehydratase: L3HYPDH (120237472).
  1-(1-Alkenyl)-sn-glycero-3-phosphoethanolamine <=> O-1-Alk-1-enyl-2-acyl-sn-glycero-3-phosphoethanolamine. Acyl-CoA + 1-(1-Alkenyl)-sn-glycero-3-phosphoethanolamine <=> CoA + O-1-Alk-1-enyl-2-acyl-sn-glycero-3-phosphoethanolamine (R04413, EC 2.3.1.121). Catalysed by lysophospholipid acyltransferase: LPCAT4.
  O-1-Alk-1-enyl-2-acyl-sn-glycero-3-phosphoethanolamine <=> 1-Alkyl-2-acylglycerophosphoethanolamine. 1-Alkyl-2-acylglycerophosphoethanolamine + 2 Ferrocytochrome b5 + Oxygen + 2 H+ <=> O-1-Alk-1-enyl-2-acyl-sn-glycero-3-phosphoethanolamine + 2 Ferricytochrome b5 + 2 H2O (R04571, EC 1.14.19.77). Catalysed by plasmanylethanolamine desaturase: 120230415.
  O-1-Alk-1-enyl-2-acyl-sn-glycero-3-phosphoethanolamine <=> 1-Alkenyl-2-acylglycerol. O-1-Alk-1-enyl-2-acyl-sn-glycero-3-phosphoethanolamine + CMP <=> 1-Alkenyl-2-acylglycerol + CDP-ethanolamine (R07384, EC 2.7.8.1). Catalysed by ethanolaminephosphotransferase: SELENOI; choline/ethanolamine phosphotransferase: CEPT1.
  O-1-Alk-1-enyl-2-acyl-sn-glycero-3-phosphoethanolamine <=> 2-Acyl-1-(1-alkenyl)-sn-glycero-3-phosphate. O-1-Alk-1-enyl-2-acyl-sn-glycero-3-phosphoethanolamine + H2O <=> 2-Acyl-1-(1-alkenyl)-sn-glycero-3-phosphate + Ethanolamine (R07385, EC 3.1.4.4). Catalysed by phospholipase D1/2: PLD2, PLD1; phospholipase D3/4: PLD3, PLD4.
  Phosphatidylinositol-3,4,5-trisphosphate <=> 1-Phosphatidyl-D-myo-inositol 4,5-bisphosphate. Phosphatidylinositol-3,4,5-trisphosphate + H2O <=> 1-Phosphatidyl-D-myo-inositol 4,5-bisphosphate + Orthophosphate (R04513, EC 3.1.3.67). Catalysed by phosphatidylinositol-3,4,5-trisphosphate 3-phosphatase and dual-specificity protein phosphatase PTEN: PTEN.
  Phosphatidylinositol-3,4,5-trisphosphate <=> 1-Phosphatidyl-D-myo-inositol 4,5-bisphosphate. ATP + 1-Phosphatidyl-D-myo-inositol 4,5-bisphosphate <=> ADP + Phosphatidylinositol-3,4,5-trisphosphate (R04545, EC 2.7.1.153). Catalysed by phosphatidylinositol-4,5-bisphosphate 3-kinase catalytic subunit alpha/beta/delta: PIK3CB (120220979), PIK3CD (120233608), PIK3CA (120246696); phosphatidylinositol-4,5-bisphosphate 3-kinase catalytic subunit gamma: PIK3CG (120241845).
  D-Galactosyl-N-acetyl-D-galactosaminyl-(N-acetylneuraminyl)-D-galactosyl-D-glucosylceramide <=> N-Acetyl-D-galactosaminyl-(N-acetylneuraminyl)-D-galactosyl-D-glucosylceramide. D-Galactosyl-N-acetyl-D-galactosaminyl-(N-acetylneuraminyl)-D-galactosyl-D-glucosylceramide + H2O <=> N-Acetyl-D-galactosaminyl-(N-acetylneuraminyl)-D-galactosyl-D-glucosylceramide + D-Galactose (R04633, EC 3.2.1.23). Catalysed by beta-galactosidase: GLB1.
  N-Acetyl-D-galactosaminyl-(N-acetylneuraminyl)-D-galactosyl-D-glucosylceramide <=> GM3. N-Acetyl-D-galactosaminyl-(N-acetylneuraminyl)-D-galactosyl-D-glucosylceramide + H2O <=> GM3 + N-Acetyl-D-galactosamine (R04586, EC 3.2.1.52). Catalysed by hexosaminidase: HEXA, HEXB.
  GM3 <=> Lactosylceramide. Lactosylceramide + N-Acetylneuraminate <=> GM3 + H2O (R03491, EC 3.2.1.18). Catalysed by sialidase-1: NEU1; sialidase-2/3/4: NEU4, NEU3, NEU2.
  17alpha,21-Dihydroxy-5beta-pregnane-3,11,20-trione <=> Cortisone. 17alpha,21-Dihydroxy-5beta-pregnane-3,11,20-trione + NADP+ <=> Cortisone + NADPH + H+ (R02893, EC 1.3.1.3). Catalysed by 3-oxo-5-beta-steroid 4-dehydrogenase: AKR1D1.
  Dihydrocortisol <=> Cortisol. Dihydrocortisol + NADP+ <=> Cortisol + NADPH + H+ (R02841, EC 1.3.1.3). Catalysed by 3-oxo-5-beta-steroid 4-dehydrogenase: AKR1D1.
  21-Deoxycortisol <=> 11beta-Hydroxyprogesterone. 21-Deoxycortisol + [Oxidized NADPH---hemoprotein reductase] + H2O <=> 11beta-Hydroxyprogesterone + [Reduced NADPH---hemoprotein reductase] + Oxygen (R04852, EC 1.14.14.19). Catalysed by steroid 17alpha-monooxygenase / 17alpha-hydroxyprogesterone deacetylase: 120239617.
  5-Hydroxyindoleacetaldehyde <=> 5-Hydroxyindoleacetate. 5-Hydroxyindoleacetaldehyde + NAD+ + H2O <=> 5-Hydroxyindoleacetate + H+ + NADH (R04903, EC 1.2.1.3). Catalysed by aldehyde dehydrogenase (NAD+): ALDH3A2, ALDH1B1, ALDH2, ALDH16A1; aldehyde dehydrogenase family 9 member A1: ALDH9A1; aldehyde dehydrogenase family 7 member A1: ALDH7A1.
  5-Hydroxyindoleacetaldehyde <=> 5-Hydroxyindoleacetate. 5-Hydroxyindoleacetaldehyde + Oxygen + H2O <=> 5-Hydroxyindoleacetate + Hydrogen peroxide (R04904, EC 1.2.3.1). Catalysed by aldehyde oxidase: AOX1.
  5-Hydroxykynurenamine <=> 4,6-Dihydroxyquinoline. 5-Hydroxykynurenamine + H2O + Oxygen <=> 4,6-Dihydroxyquinoline + Ammonia + Hydrogen peroxide + H2O (R04908, EC 1.4.3.4). Catalysed by monoamine oxidase: MAOA, MAOB.
  5-Hydroxykynurenamine <=> 5-Hydroxykynurenine. 5-Hydroxykynurenamine + CO2 <=> 5-Hydroxykynurenine (R04909, EC 4.1.1.28). Catalysed by aromatic-L-amino-acid/L-tryptophan decarboxylase: DDC.
  Se-Methyl-L-selenocysteine <=> Methaneselenol. Se-Methyl-L-selenocysteine + H2O <=> Pyruvate + Ammonia + Methaneselenol (R09366, EC 4.4.1.1, 4.4.1.13). Catalysed by kynurenine---oxoglutarate transaminase / cysteine-S-conjugate beta-lyase / glutamine---phenylpyruvate transaminase: KYAT3, KYAT1; cystathionine gamma-lyase: CTH.
  L-Selenocystathionine <=> Selenohomocysteine. L-Selenocystathionine + H2O <=> Selenohomocysteine + Ammonia + Pyruvate (R04941, EC 4.4.1.13). Catalysed by kynurenine---oxoglutarate transaminase / cysteine-S-conjugate beta-lyase / glutamine---phenylpyruvate transaminase: KYAT3, KYAT1.
  Selenohomocysteine <=> L-Selenomethionine. Selenohomocysteine + 5-Methyltetrahydropteroyltri-L-glutamate <=> L-Selenomethionine + Tetrahydropteroyltri-L-glutamate (R09365, EC 2.1.1.13). Catalysed by 5-methyltetrahydrofolate--homocysteine methyltransferase: MTR.
  L-Selenomethionine <=> Methaneselenol. L-Selenomethionine + H2O <=> Methaneselenol + Ammonia + 2-Oxobutanoate (R04770, EC 4.4.1.1). Catalysed by cystathionine gamma-lyase: CTH.
  L-Selenomethionine <=> Selenomethionyl-tRNA(Met). ATP + L-Selenomethionine + tRNA(Met) <=> AMP + Diphosphate + Selenomethionyl-tRNA(Met) (R04773, EC 6.1.1.10). Catalysed by methionyl-tRNA synthetase: MARS2 (120222074), MARS1 (120248008).
  D-Urobilinogen <=> Bilirubin beta-diglucuronide. Bilirubin beta-diglucuronide + 2 H2O + 3 Reduced acceptor <=> D-Urobilinogen + 2 D-Glucuronate + 3 Acceptor (R04979, EC 3.2.1.31). Catalysed by beta-glucuronidase: GUSB.
  GA1 <=> GA2. GA1 + H2O <=> GA2 + D-Galactose (R05112, EC 3.2.1.23). Catalysed by beta-galactosidase: GLB1.
  GA2 <=> Lactosylceramide. GA2 + H2O <=> Lactosylceramide + N-Acetyl-D-galactosamine (R03492, EC 3.2.1.52). Catalysed by hexosaminidase: HEXA, HEXB.
  trans-3-Chloroacrylic acid <=> trans-3-Chloroallyl aldehyde. trans-3-Chloroallyl aldehyde + H2O <=> trans-3-Chloroacrylic acid + 2 H+ (R05237, EC 1.2.1.3). Catalysed by aldehyde dehydrogenase (NAD+): ALDH3A2, ALDH1B1, ALDH2, ALDH16A1.
  trans-3-Chloroallyl aldehyde <=> trans-3-Chloro-2-propene-1-ol. trans-3-Chloro-2-propene-1-ol + NAD+ <=> trans-3-Chloroallyl aldehyde + NADH + H+ (R05233, EC 1.1.1.1). Catalysed by S-(hydroxymethyl)glutathione dehydrogenase / alcohol dehydrogenase: 120231866, ADH5.
  cis-3-Chloroacrylic acid <=> cis-3-Chloroallyl aldehyde. cis-3-Chloroallyl aldehyde + H2O <=> cis-3-Chloroacrylic acid + 2 H+ (R05238, EC 1.2.1.3). Catalysed by aldehyde dehydrogenase (NAD+): ALDH3A2, ALDH1B1, ALDH2, ALDH16A1.
  cis-3-Chloroallyl aldehyde <=> cis-3-Chloro-2-propene-1-ol. cis-3-Chloro-2-propene-1-ol + NAD+ <=> cis-3-Chloroallyl aldehyde + NADH + H+ (R05234, EC 1.1.1.1). Catalysed by S-(hydroxymethyl)glutathione dehydrogenase / alcohol dehydrogenase: 120231866, ADH5.
  Chloroacetic acid <=> Chloroacetaldehyde. Chloroacetaldehyde + NAD+ + H2O <=> Chloroacetic acid + NADH + H+ (R05286, EC 1.2.1.3). Catalysed by aldehyde dehydrogenase (NAD+): ALDH3A2, ALDH1B1, ALDH2, ALDH16A1.
  cis-2-Chloro-4-carboxymethylenebut-2-en-1,4-olide <=> 2-Chloromaleylacetate. cis-2-Chloro-4-carboxymethylenebut-2-en-1,4-olide + H2O <=> 2-Chloromaleylacetate (R05511, EC 3.1.1.45). Catalysed by carboxymethylenebutenolidase: CMBL.
  Reduced riboflavin <=> Riboflavin. Reduced riboflavin + NADP+ <=> Riboflavin + NADPH + H+ (R05707, EC 1.5.1.30). Catalysed by biliverdin reductase / flavin reductase: BLVRB.
  1-Phosphatidyl-1D-myo-inositol 3,5-bisphosphate <=> 1-Phosphatidyl-1D-myo-inositol 3-phosphate. ATP + 1-Phosphatidyl-1D-myo-inositol 3-phosphate <=> ADP + 1-Phosphatidyl-1D-myo-inositol 3,5-bisphosphate (R05802, EC 2.7.1.150). Catalysed by 1-phosphatidylinositol-3-phosphate 5-kinase: PIKFYVE (120237361).
  Sialyl-Tn antigen <=> Tn antigen. CMP-N-acetylneuraminate + Tn antigen <=> CMP + Sialyl-Tn antigen (R05911, EC 2.4.3.3). Catalysed by alpha-N-acetylgalactosaminide alpha-2,6-sialyltransferase (sialyltransferase 7A): ST6GALNAC1.
  GT1aalpha <=> GD1a. CMP-N-acetylneuraminate + GD1a <=> CMP + GT1aalpha (R05945). Catalysed by N-acetylgalactosaminide alpha-2,6-sialyltransferase (sialyltransferase 7F): ST6GALNAC6 (120230098).
  GQ1balpha <=> GT1b. CMP-N-acetylneuraminate + GT1b <=> CMP + GQ1balpha (R05951). Catalysed by N-acetylgalactosaminide alpha-2,6-sialyltransferase (sialyltransferase 7F): ST6GALNAC6.
  GD1a <=> GM1b. CMP-N-acetylneuraminate + GM1b <=> CMP + GD1a (R05959, EC 2.4.3.7). Catalysed by N-acetylgalactosaminide alpha-2,6-sialyltransferase (sialyltransferase 7C): ST6GALNAC3; N-acetylgalactosaminide alpha-2,6-sialyltransferase (sialyltransferase 7D): ST6GALNAC4; N-acetylgalactosaminide alpha-2,6-sialyltransferase (sialyltransferase 7E): ST6GALNAC5 (120248632); N-acetylgalactosaminide alpha-2,6-sialyltransferase (sialyltransferase 7F): ST6GALNAC6.
  Forssman antigen <=> Globoside. UDP-N-acetyl-D-galactosamine + Globoside <=> UDP + Forssman antigen (R05965, EC 2.4.1.88). Catalysed by globoside alpha-N-acetylgalactosaminyltransferase: GBGT1.
  Forssman antigen <=> Globoside. H2O + Forssman antigen <=> N-Acetyl-D-galactosamine + Globoside (R05966, EC 3.2.1.49). Catalysed by alpha-N-acetylgalactosaminidase: NAGA (120235028).
  Globo-H <=> Galactosylgloboside. GDP-L-fucose + Galactosylgloboside <=> GDP + Globo-H (R05968, EC 2.4.1.69). Catalysed by galactoside 2-L-fucosyltransferase 1/2: FUT2, 120240672, FUT1.
  Sialyl-3-paragloboside <=> IV3NeuAc,III3Fuc-nLc4Cer. GDP-L-fucose + Sialyl-3-paragloboside <=> GDP + IV3NeuAc,III3Fuc-nLc4Cer (R06075, EC 2.4.1.-). Catalysed by galactoside alpha-1,3-fucosyltransferase 4: FUT4; galactoside alpha-1,3-fucosyltransferase 7: FUT7 (120226449).
  Type IA glycolipid <=> IV2Fuc-Lc4Cer. UDP-N-acetyl-D-galactosamine + IV2Fuc-Lc4Cer <=> UDP + Type IA glycolipid (R06167, EC 2.4.1.40). Catalysed by histo-blood group ABO system transferase: 120227623, 120227830.
  L-Allothreonine <=> Glycine. L-Allothreonine <=> Glycine + Acetaldehyde (R06171, EC 4.1.2.48). Catalysed by threonine aldolase: 120228120.
  Type II A antigen <=> IV2Fuc-nLc4Cer. UDP-N-acetyl-D-galactosamine + IV2Fuc-nLc4Cer <=> UDP + Type II A antigen (R06187, EC 2.4.1.40). Catalysed by histo-blood group ABO system transferase: 120227623, 120227830.
  Gal-TypeIIA glycolipid <=> Type IIIH glycolipid. GDP-L-fucose + Gal-TypeIIA glycolipid <=> GDP + Type IIIH glycolipid (R06031, EC 2.4.1.69). Catalysed by galactoside 2-L-fucosyltransferase 1/2: FUT2, 120240672, FUT1.
  Type IIIH glycolipid <=> Type IIIA glycolipid. UDP-N-acetyl-D-galactosamine + Type IIIH glycolipid <=> UDP + Type IIIA glycolipid (R06197, EC 2.4.1.40). Catalysed by histo-blood group ABO system transferase: 120227623, 120227830.
  20-HETE <=> Arachidonate. Arachidonate + [Reduced NADPH---hemoprotein reductase] + Oxygen <=> 20-HETE + [Oxidized NADPH---hemoprotein reductase] + H2O (R07041, EC 1.14.14.80). Catalysed by long-chain fatty acid omega-monooxygenase: 120236152; long-chain fatty acid omega-monooxygenase: 120226329, 120227630, 120227720.
  11H-14,15-EETA <=> 15(S)-HPETE. 15(S)-HPETE <=> 11H-14,15-EETA (R07043, EC 1.14.14.1). Catalysed by cytochrome P450 family 2 subfamily C: 120230588, 120230589, 120230594; cytochrome P450 family 2 subfamily J: 120236077.
  15(S)-HPETE <=> Arachidonate. Arachidonate + Oxygen <=> 15(S)-HPETE (R01593, EC 1.13.11.33). Catalysed by arachidonate 15-lipoxygenase: 120227740; arachidonate 15-lipoxygenase (second type) / 8-lipoxygenase (S-type): ALOX15B.
  15(S)-HPETE <=> (15S)-15-Hydroxy-5,8,11-cis-13-trans-eicosatetraenoate. 2 Glutathione + 15(S)-HPETE <=> Glutathione disulfide + (15S)-15-Hydroxy-5,8,11-cis-13-trans-eicosatetraenoate + H2O (R07035, EC 1.11.1.12). Catalysed by phospholipid-hydroperoxide glutathione peroxidase: GPX4.
  15(S)-HPETE <=> 15H-11,12-EETA (R07042, EC 1.14.14.1). Catalysed by cytochrome P450 family 2 subfamily C: 120230588, 120230589, 120230594; cytochrome P450 family 2 subfamily J: 120236077.
  15H-11,12-EETA <=> 11,12,15-THETA. 15H-11,12-EETA + H2O <=> 11,12,15-THETA (R07044, EC 1.14.14.1). Catalysed by cytochrome P450 family 2 subfamily J: 120236077.
  11H-14,15-EETA <=> 11,14,15-THETA. 11H-14,15-EETA + H2O <=> 11,14,15-THETA (R07045, EC 1.14.14.1). Catalysed by cytochrome P450 family 2 subfamily J: 120236077.
  19(S)-HETE <=> Arachidonate. Arachidonate + [Reduced NADPH---hemoprotein reductase] + Oxygen <=> 19(S)-HETE + [Oxidized NADPH---hemoprotein reductase] + H2O (R07046, EC 1.14.14.1, 1.14.14.80, 1.14.14.-). Catalysed by cytochrome P450 family 2 subfamily E1: 120245389; cytochrome P450 family 2 subfamily J: 120236077; long-chain fatty acid omega-monooxygenase: 120236152; long-chain fatty acid omega-monooxygenase: 120226329, 120227630, 120227720.
  9(10)-EpOME <=> Linoleate. Linoleate + Oxygen + NADPH + H+ <=> 9(10)-EpOME + NADP+ + H2O (R07055, EC 1.14.14.1, 1.14.14.-). Catalysed by cytochrome P450 family 1 subfamily A2: 120235751; cytochrome P450 family 2 subfamily C: 120230588, 120230589, 120230594; cytochrome P450 family 2 subfamily E1: 120245389; cytochrome P450 family 2 subfamily J: 120236077; cytochrome P450 family 3 subfamily A: 120225539, 120227384, 120227978.
  12(13)-EpOME <=> Linoleate. Linoleate + Oxygen + NADPH + H+ <=> 12(13)-EpOME + NADP+ + H2O (R07056, EC 1.14.14.1, 1.14.14.-). Catalysed by cytochrome P450 family 1 subfamily A2: 120235751; cytochrome P450 family 2 subfamily C: 120230588, 120230589, 120230594; cytochrome P450 family 2 subfamily E1: 120245389; cytochrome P450 family 2 subfamily J: 120236077; cytochrome P450 family 3 subfamily A: 120225539, 120227384, 120227978.
  1-(1-Alkenyl)-sn-glycero-3-phosphoethanolamine <=> O-1-Alk-1-enyl-2-acyl-sn-glycero-3-phosphoethanolamine. O-1-Alk-1-enyl-2-acyl-sn-glycero-3-phosphoethanolamine + H2O <=> 1-(1-Alkenyl)-sn-glycero-3-phosphoethanolamine + Carboxylate (R07379, EC 3.1.1.4). Catalysed by secretory phospholipase A2: PLA2G3, PLA2G2F, 120229754, PLA2G5, PLA2G2D, PLA2G2C, 120232702, PLA2G12B, PLA2G12A, PLA2G1B; phospholipase B1, membrane-associated: PLB1; cytosolic phospholipase A2: PLA2G4B, PLA2G4E, PLA2G4D, PLA2G4F, PLA2G4A; calcium-independent phospholipase A2: PLA2G6; HRAS-like suppressor 3: 120249171.
  1-(1-Alkenyl)-sn-glycero-3-phosphoethanolamine <=> 1-(1-Alkenyl)-sn-glycerol. 1-(1-Alkenyl)-sn-glycero-3-phosphoethanolamine + H2O <=> 1-(1-Alkenyl)-sn-glycerol + Ethanolamine phosphate (R07380, EC 3.1.4.-). Catalysed by ectonucleotide pyrophosphatase/phosphodiesterase family member 6: ENPP6 (120246373).
  1-(1-Alkenyl)-sn-glycero-3-phosphoethanolamine <=> 1-(1-Alkenyl)-sn-glycero-3-phosphate. 1-(1-Alkenyl)-sn-glycero-3-phosphoethanolamine + H2O <=> 1-(1-Alkenyl)-sn-glycero-3-phosphate + Ethanolamine (R07388, EC 3.1.4.39). Catalysed by ectonucleotide pyrophosphatase/phosphodiesterase family member 2: ENPP2 (120228675); lysophospholipase D: GDPD1 (120241910), GDPD3 (120242210).
  (R)-Lipoate <=> Lipoyl-AMP. ATP + (R)-Lipoate <=> Diphosphate + Lipoyl-AMP (R07770, EC 6.3.1.20). Catalysed by medium-chain acyl-CoA ligase / lipoate-activating enzyme: 120225624, 120227120, 120227306, 120227575.
  4-Fluoromuconolactone <=> 2-Maleylacetate. 4-Fluoromuconolactone + H2O <=> 2-Maleylacetate + Hydrofluoric acid (R08121, EC 3.1.1.45). Catalysed by carboxymethylenebutenolidase: CMBL.
  9-cis-Retinol <=> 9-cis-Retinal. 9-cis-Retinol + NAD+ <=> 9-cis-Retinal + NADH + H+ (R08382, EC 1.1.1.315). Catalysed by 11-cis-retinol dehydrogenase / 3alpha-hydroxysteroid dehydrogenase: RDH5.
  9-cis-Retinal <=> 9-cis-Retinoic acid. 9-cis-Retinal + Oxygen + H2O <=> 9-cis-Retinoic acid + Hydrogen peroxide (R08384, EC 1.2.3.1). Catalysed by aldehyde oxidase: AOX1.
  9-cis-Retinal <=> 9-cis-Retinoic acid. 9-cis-Retinal + NAD+ + H2O <=> 9-cis-Retinoic acid + NADH + H+ (R08385, EC 1.2.1.36). Catalysed by retinal dehydrogenase: ALDH1A2, ALDH1A3, ALDH1A1.
  9-cis-Retinol <=> 9-cis-Retinal. 9-cis-Retinol + NADP+ <=> 9-cis-Retinal + NADPH + H+ (R08383, EC 1.1.1.-). Catalysed by dehydrogenase/reductase SDR family member 4: 120247028; retinol dehydrogenase 11: RDH11; retinol dehydrogenase 12: RDH12.
  5alpha-Pregnane-3,20-dione <=> Allopregnanolone. 5alpha-Pregnane-3,20-dione + NADPH + H+ <=> Allopregnanolone + NADP+ (R08957, EC 1.1.1.213). Catalysed by aldo-keto reductase family 1 member C3: 120237198.
  Allopregnanolone <=> 5alpha-Pregnane-3alpha,17alpha-diol-20-one. Allopregnanolone + [Reduced NADPH---hemoprotein reductase] + Oxygen <=> 5alpha-Pregnane-3alpha,17alpha-diol-20-one + [Oxidized NADPH---hemoprotein reductase] + H2O (R13213, EC 1.14.14.19). Catalysed by steroid 17alpha-monooxygenase / 17alpha-hydroxyprogesterone deacetylase: 120239617.

The pathway described above: Metabolic pathways - Hyaena hyaena (striped hyena)
KEGG pathway hhv01100
